model_modified (SysBioChalmers/EnzymeConstrained_humanModels): Steroid metabolism
Organism: Homo sapiens
59 reactions and 80 genes.

reaction | equation | compartment | EC | gene rule | PMID
HMR_1644: 3Alpha, 7Alpha, 12Alpha-Trihydroxy-5Beta-Cholest-24-Enoyl Coenzyme A Hydratase | 3alpha,7alpha,12alpha-trihydroxy-5beta-cholest-24-enoyl-CoA + H2O => (24R,25R)3alpha,7alpha,12alpha,24-tetrahydroxy-5beta-cholestanoyl-CoA | mitochondria | 4.2.1.107 | ACAA1 or EHHADH or HSD17B4 | 10709654
HMR_1651: 3-Hydroxyacyl Coenzyme A Dehydrogenase | (24R,25R)3alpha,7alpha,12alpha,24-tetrahydroxy-5beta-cholestanoyl-CoA + NAD+ <=> 3alpha,7alpha,12alpha-trihydroxy-5beta-24-oxocholestanoyl-CoA + H+ + NADH | mitochondria | 1.1.1.35, 1.1.1.211 | HSD17B10 or HADHA or HADH | 10709654
HMR_1924 | cholesterol + STAR => cholesterol-STAR | cytosol | - | STARD7 or STARD8 or STARD13 or STAR or STARD9 or STARD4 or STARD5 or STARD6 or STARD10 | 15897605
HMR_1926 | cholesterol-STAR => cholesterol + STAR | mitochondria | - | - | 16973755
HMR_1927: HMR 1927 | cholesterol + H+ + NADPH + O2 => 22beta-hydroxycholesterol + H2O + NADP+ | mitochondria | 1.14.13.- | COQ6 or CYP2E1 or CYP4V2 | 9578606, 3024157
HMR_1928: 22Beta-Hydroxycholesterol:Oxygen Oxidoreductase (Side-Chain-Cleaving) | 22beta-hydroxycholesterol + H+ + NADPH + O2 => 20alpha,22beta dihydroxycholesterol + H2O + NADP+ | mitochondria | 1.14.15.16 | CYP11A1 | 3024157, 9578606
HMR_1929: 20Alpha, 22Beta-Dihydroxycholesterol, Ferredoxin:Oxygen Oxidoreductase (Side-Chain-Cleaving) | 20alpha,22beta dihydroxycholesterol + H+ + NADPH + O2 => 2 H2O + isocaproic-aldehyde + NADP+ + pregnenolone | mitochondria | 1.14.15.16 | CYP11A1 | 9578606, 3024157
HMR_7935 | cholesterol + H+ + NADPH + 2 O2 => 2 H2O + isocaproic-aldehyde + NADP+ + pregnenolone | mitochondria | 1.14.15.6 | CYP11A1 | -
HMR_1940: Pregnenolone, Hydrogen-Donor:Oxygen Oxidoreductase (21-Hydroxylating) | H+ + NADPH + O2 + pregnenolone => 21-hydroxypregnenolone + H2O + NADP+ | cytosol | 1.14.99.10 | CYP21A2 | -
HMR_1941: 3Beta-Hydroxy-Delta5-Steroid Dehydrogenase | 21-hydroxypregnenolone + NAD+ => 11-deoxycorticosterone + H+ + NADH | cytosol | 1.1.1.145, 5.3.3.1 | HSD3B1 or HSD3B2 | -
HMR_1990: 21-Deoxycortisol, Hydrogen-Donor:Oxygen Oxidoreductase (21-Hydroxylating) | cortisol + H2O + NADP+ => 21-deoxycortisol + H+ + NADPH + O2 | cytosol | 1.14.99.10 | CYP21A2 | -
HMR_1991: Steroid, Hydrogen-Donor:Oxygen Oxidoreductase (17-Alpha-Hydroxylating) | 21-deoxycortisol + H2O + NADP+ => 11beta-hydroxyprogesterone + H+ + NADPH + O2 | cytosol | 1.14.99.9 | CYP17A1 | -
HMR_2003 | 3alpha-hydroxy-5alpha-pregnan-20-one + NADP+ <=> 5alpha-pregnane-3,20-dione + H+ + NADPH | cytosol | 1.1.1.213 | AKR1C2 or AKR1C1 or AKR1C3 or AKR1C4 | -
HMR_2002: Transferred to 1.3.1.30 And 1.3.1.22 | 5alpha-pregnane-3,20-dione + NADP+ <=> H+ + NADPH + progesterone | cytosol | 1.3.1.30 | SRD5A3 or SRD5A1 or SRD5A2 | -
HMR_1993: Progesterone, Reduced Ferredoxin:Oxygen Oxidoreductase (11-Hydroxylating) | H+ + NADPH + O2 + progesterone => 11beta-hydroxyprogesterone + H2O + NADP+ | cytosol | 1.14.15.4 | CYP11B1 or CYP11B2 | -
HMR_2007: Steroid 21-Monooxygenase | H+ + NADPH + O2 + progesterone => 11-deoxycorticosterone + H2O + NADP+ | cytosol | 1.14.99.10 | CYP21A2 | 3487786, 3038528
HMR_7976 | H+ + NADPH + progesterone => 20alpha-hydroxy-4-pregnen-3-one + NADP+ | cytosol | - | AKR1C1 | -
HMR_2004 | 5alpha-pregnane-3,20-dione + H+ + NADH <=> allopregnanolone + NAD+ | cytosol | 1.1.1.50 | AKR1C4 | 12416991
HMR_2005 | allopregnanolone + H+ + NADH + O2 => 21-hydroxyallopregnanolone + H2O + NAD+ | cytosol | 1.14.99.10 | CYP21A2 | 12376740
HMR_2009 | 11-deoxycorticosterone + H+ + NADPH + O2 => corticosterone + H2O + NADP+ | mitochondria | 1.14.15.4 | CYP11B1 or CYP11B2 | 2592361, 1741400
HMR_2010: Corticosterone 18-Monooxygenase | corticosterone + H+ + NADPH + O2 => 18-hydroxycorticosterone + H2O + NADP+ | mitochondria | 1.14.15.5 | CYP11B2 | 2592361, 2256920
HMR_2011: Corticosterone 18-Monooxygenase | 18-hydroxycorticosterone + H+ + NADPH + O2 => aldosterone + 2 H2O + NADP+ | mitochondria | 1.14.15.5 | CYP11B2 | 2592361, 2256920
HMR_6795 | 2 3,5-diiodo-L-tyrosine + H2O2 => dehydroalanine + 2 H2O + thyroxine | cytosol | 1.11.1.8 | TPO | -
HMR_6796 | 3,5-diiodo-L-tyrosine + 3-iodo-L-tyrosine + H2O2 => dehydroalanine + 2 H2O + triiodothyronine | cytosol | 1.11.1.8 | TPO | -
HMR_7930 | NAD+ + pregnenolone => H+ + NADH + progesterone | cytosol | 5.3.3.1 | HSD3B1 or HSD3B2 | -
HMR_7934 | 11-deoxycorticosterone + H+ + NADPH + 2 O2 => aldosterone + 2 H2O + NADP+ | mitochondria | 1.14.15.5 | CYP11B2 | -
HMR_7936 | 17alpha-hydroxypregnenolone + H+ + NADPH + 0.5 O2 => acetaldehyde + dehydroepiandrosterone + H2O + NADP+ | endoplasmic reticulum | 1.14.99.9 | CYP17A1 | -
HMR_7954 | dehydroepiandrosterone + NAD+ => 4-androstene-3,17-dione + H+ + NADH | endoplasmic reticulum | 5.3.3.1 | HSD3B1 or HSD3B2 | -
HMR_7940 | 4-androstene-3,17-dione + NADPH + 2 O2 => estrone + formate + 2 H2O + NADP+ | endoplasmic reticulum | - | CYP3A43 or CYP2D6 or CYP3A5 or CYP2C18 or CYP2E1 or CYP2J2 or CYP19A1 or CYP1B1 or CYP2C9 or CYP2C8 or CYP1A1 or CYP1A2 or CYP4B1 or CYP2U1 or CYP3A4 or CYP3A7 or CYP2S1 or CYP4F11 or CYP4Z1 or CYP4F12 or CYP4X1 or CYP4F8 or CYP2B6 or CYP2F1 or CYP2A13 or CYP2A7 or CYP2A6 | -
HMR_7962 | estrone + UDP-glucuronate => estrone-glucuronide + UDP | endoplasmic reticulum | 2.4.1.17 | UGT1A1 or ENSG00000242366 or UGT1A10 | -
HMR_7968 | estrone + H+ + NADH => estradiol-17beta + NAD+ | endoplasmic reticulum | 1.1.1.62, 1.1.1.64 | HSD17B6 or HSD17B2 or HSD17B1 or HSD17B7 or HSD17B12 or HSD17B11 or HSD17B8 | -
ESTRr | estradiol-17beta + H+ + NADPH + O2 => estriol + H2O + NADP+ | endoplasmic reticulum | - | - | -
HMR_7984 | estriol + UDP-glucuronate => 16-glucuronide-estriol + UDP | endoplasmic reticulum | 2.4.1.17 | UGT2B28 or UGT2B4 or UGT1A1 or ENSG00000242366 or UGT1A10 | -
HMR_2041: 17Beta-Estradiol 17-Dehydrogenase | estrone [endoplasmic reticulum] + H+ [cytosol] + NADPH [endoplasmic reticulum] => estradiol-17beta [endoplasmic reticulum] + NADP+ [endoplasmic reticulum] | several | 1.1.1.62, 1.1.1.64 | HSD17B6 or HSD17B2 or HSD17B1 or HSD17B7 or HSD17B12 or HSD17B11 or HSD17B8 | 19027824
HSD17B7r: Testicular 17-Beta-Hydroxysteroid Dehydrogenase | estrone + H+ + NADPH => estradiol-17beta + NADP+ | endoplasmic reticulum | 1.1.1.62 | HSD17B7 | 12732193
HMR_7955 | 4-androstene-3,17-dione + H+ + NADH => NAD+ + testosterone | endoplasmic reticulum | 1.1.1.239 | HSD17B6 or HSD17B2 or HSD17B8 | -
HMR_7959 | testosterone + UDP-glucuronate => testosterone glucuronide + UDP | endoplasmic reticulum | 2.4.1.17 | UGT2B28 or UGT2B7 or UGT2B17 or UGT1A1 or ENSG00000242366 or UGT1A10 | -
HMR_7939 | 17alpha-hydroxypregnenolone + NAD+ => 17alpha-hydroxyprogesterone + H+ + NADH | endoplasmic reticulum | 5.3.3.1 | HSD3B1 or HSD3B2 | -
HMR_7928 | 17alpha-hydroxyprogesterone + H+ + NADPH + O2 => 11-deoxycortisol + H2O + NADP+ | endoplasmic reticulum | 1.14.99.10 | CYP21A2 | -
HMR_7938 | 17alpha-hydroxyprogesterone + H+ + NADPH + 0.5 O2 => 4-androstene-3,17-dione + acetaldehyde + H2O + NADP+ | endoplasmic reticulum | 1.14.99.9 | CYP17A1 | -
HMR_7942 | cortisone + H+ + NADPH <=> cortisol + NADP+ | endoplasmic reticulum | 1.1.1.146 | HSD11B1 | -
HMR_7943 | cortisone + H+ + NADH <=> cortisol + NAD+ | endoplasmic reticulum | 1.1.1.- | HSD11B2 | -
HMR_7945 | estrone 3-sulfate + H2O => estrone + H+ + sulfate | endoplasmic reticulum | 3.1.6.2 | STS | -
HMR_7948 | H2O + pregnenolone sulfate => H+ + pregnenolone + sulfate | endoplasmic reticulum | 3.1.6.2 | STS | -
HMR_7931 | NAD+ + pregnenolone => H+ + NADH + progesterone | endoplasmic reticulum | 5.3.3.1 | HSD3B1 or HSD3B2 | -
HMR_7932 | H+ + NADPH + O2 + progesterone => 11-deoxycorticosterone + H2O + NADP+ | endoplasmic reticulum | 1.14.99.10 | CYP21A2 | -
HMR_7950 | cholesterol-sulfate + H2O => cholesterol + H+ + sulfate | endoplasmic reticulum | 3.1.6.2 | STS | -
HMR_7952 | dehydroepiandrosterone sulfate + H2O => dehydroepiandrosterone + H+ + sulfate | endoplasmic reticulum | 3.1.6.2 | STS | -
HMR_7965 | androsterone + UDP-glucuronate => androsterone-glucuronide + UDP | endoplasmic reticulum | 2.4.1.17 | UGT2B28 or UGT2B7 or UGT2B17 or UGT1A1 or ENSG00000242366 or UGT1A10 | -
HMR_7970 | androsterone + H+ + NADPH + 1.5 O2 => 16alpha-hydroxydehydroepiandrosterone + 2 H2O + NADP+ | endoplasmic reticulum | 1.1.1.270 | HSD17B7 | -
HMR_7973 | 17alpha-hydroxypregnenolone + NAD+ => 17alpha-hydroxyprogesterone + H+ + NADH | cytosol | 5.3.3.1 | HSD3B1 or HSD3B2 | -
HMR_1989: Steroid, Reduced-Adrenal-Ferredoxin:Oxygen Oxidoreductase (11-Hydroxylating) | 17alpha-hydroxyprogesterone + H+ + NADPH + O2 => 21-deoxycortisol + H2O + NADP+ | cytosol | 1.14.15.4 | CYP11B1 or CYP11B2 | -
HMR_7974 | 5-alpha-dihydrotestosterone + PAPS => 5alpha-dihydrotestosterone-sulfate + PAP | cytosol | 2.8.2.14 | SULT2A1 | -
HMR_7978 | PAPS + testosterone => PAP + testosterone sulfate | cytosol | 2.8.2.14 | SULT2A1 | -
HMR_7980 | etiocholanolone + UDP-glucuronate => etiocholan-3alpha-ol-17-one 3-glucuronide + UDP | endoplasmic reticulum | 2.4.1.17 | UGT1A1 or ENSG00000242366 or UGT1A10 | -
HMR_7987 | 5-alpha-dihydrotestosterone + UDP-glucuronate => 5alpha-dihydrotestosterone-glucuronide + UDP | endoplasmic reticulum | 2.4.1.17 | UGT2B28 or UGT2B4 or UGT1A1 or ENSG00000242366 or UGT1A10 | -
CHSTEROLSULT: Steroid Sulfotransferase | cholesterol + PAPS => cholesterol-sulfate + H+ + PAP | cytosol | 2.8.2.2 | SULT2B1 | 12145317, 9799594
ESTSULT: Estrogen Sulfotransferase | estrone + PAPS => estrone 3-sulfate + H+ + PAP | cytosol | 2.8.2.4 | SULT1E1 or SULT1A1 | 11535246, 8185618
UGT1A10r: UDP-Glucuronosyltransferase 1-10 Precursor, Microsomal | bilirubin + UDP-glucuronate <=> bilirubin-monoglucuronoside + UDP | endoplasmic reticulum | 2.4.1.17 | ENSG00000242366 | 7945246

Genes: ACAA1, EHHADH, HSD17B4, HSD17B10, HADHA, HADH, STARD7, STARD8, STARD13, STAR, STARD9, STARD4, STARD5, STARD6, STARD10, COQ6, CYP2E1, CYP4V2, CYP11A1, CYP21A2, HSD3B1, HSD3B2, CYP11B1, CYP11B2, CYP17A1, SRD5A3, SRD5A1, SRD5A2, AKR1C2, AKR1C1, AKR1C3, AKR1C4, TPO, CYP3A43, CYP2D6, CYP3A5, CYP2C18, CYP2J2, CYP19A1, CYP1B1, CYP2C9, CYP2C8, CYP1A1, CYP1A2, CYP4B1, CYP2U1, CYP3A4, CYP3A7, CYP2S1, CYP4F11, CYP4Z1, CYP4F12, CYP4X1, CYP4F8, CYP2B6, CYP2F1, CYP2A13, CYP2A7, CYP2A6, HSD11B1, HSD11B2, STS, HSD17B6, HSD17B2, HSD17B8, UGT2B28, UGT2B7, UGT2B17, UGT1A1, ENSG00000242366, UGT1A10, HSD17B1, HSD17B7, HSD17B12, HSD17B11, SULT2A1, UGT2B4, SULT2B1, SULT1E1, SULT1A1